Reactions with no subsystem in an organism or community that the file does not name (part 3 of 10)
Subsystem of pairedModel_1A01_Kbase.sbml_AS40_Kbase (ashi198/FBA_analysis), a genome-scale metabolic model of an organism or community that the file does not name. It holds 2070 reactions.

reaction | equation | compartment | EC | gene rule | PMID
1A01_Kbase.sbml_R_rxn01800_c0: Deoxycytidine aminohydrolase | H plus + H2O + Deoxycytidine => NH3 + Deoxyuridine | cytosol_0 | - | - | -
1A01_Kbase.sbml_R_rxn01518_c0: ATP deoxyuridine 5 phosphotransferase | ATP + Deoxyuridine => H plus + ADP + dUMP | cytosol_0 | - | - | -
1A01_Kbase.sbml_R_rxn04113_c0: isopentenyl diphosphate NADP plus oxidoreductase | H plus + NADPH + 1 Hydroxy 2 methyl 2 butenyl 4 diphosphate => H2O + NADP + Isopentenyldiphosphate | cytosol_0 | - | - | -
1A01_Kbase.sbml_R_rxn03891_c0: R05612 | Isopentenyldiphosphate + all trans Hexaprenyl diphosphate => PPi + H plus + all trans Heptaprenyl diphosphate | cytosol_0 | - | - | -
1A01_Kbase.sbml_R_rxn04748_c0: salicylate NADH oxygen oxidoreductase 1 hydroxylating decarboxylating | 2 H plus + NADH + O2 + m Cresotic acid => H2O + CO2 + NAD + 4 Methylcatechol | cytosol_0 | - | - | -
1A01_Kbase.sbml_R_rxn00279_c0: L aspartate 4 carboxy lyase L alanine forming | H plus + L Aspartate => CO2 + L Alanine | cytosol_0 | - | - | -
1A01_Kbase.sbml_R_rxn12633_c0: RXN0 6975c | H2O + ala L asp L <=> L Aspartate + L Alanine | cytosol_0 | - | - | -
1A01_Kbase.sbml_R_rxn00283_c0: alanine racemase | L Alanine <=> D Alanine | cytosol_0 | - | - | -
1A01_Kbase.sbml_R_rxn08893_c0: murein D D carboxypeptidase murein5p4p periplasm | H2O + two linked disacharide pentapeptide and tetrapeptide murein units uncrosslinked middle of chain <=> two linked disacharide tetrapeptide murein units uncrosslinked middle of chain + D Alanine | cytosol_0 | - | - | -
1A01_Kbase.sbml_R_rxn00851_c0: D alanine D alanine ligase ADP forming | ATP + 2 D Alanine => H plus + ADP + Phosphate + Ala | cytosol_0 | - | - | -
1A01_Kbase.sbml_R_rxn08668_c0: Glycerophosphodiester phosphodiesterase Glycerophosphoserine | H2O + Glycerophosphoserine <=> H plus + L Serine + Glycerol 3 phosphate | cytosol_0 | - | - | -
1A01_Kbase.sbml_R_rxn10231_c0: isohexadecanoyl CDPdiacylglycerol serine O phosphatidyltransferase | L Serine + CDP 1 2 diisohexadecanoylglycerol => 2 H plus + CMP + Diisohexadecanoylphosphatidylserine | cytosol_0 | - | - | -
1A01_Kbase.sbml_R_rxn01127_c0: ATP dAMP phosphotransferase | H plus + ATP + dAMP <=> ADP + dADP | cytosol_0 | - | - | -
1A01_Kbase.sbml_R_rxn00840_c0: dATP pyruvate 2 O phosphotransferase | Pyruvate + dATP <=> H plus + Phosphoenolpyruvate + dADP | cytosol_0 | - | - | -
1A01_Kbase.sbml_R_rxn02476_c0: Phosphoenolpyruvate 3 phosphoshikimate 5 O 1 carboxyvinyl transferase | Phosphoenolpyruvate + 3 phosphoshikimate <=> Phosphate + 5 O 1 Carboxyvinyl 3 phosphoshikimate | cytosol_0 | - | - | -
1A01_Kbase.sbml_R_rxn01255_c0: 5 O 1 Carboxyvinyl 3 phosphoshikimate phosphate lyase chorismate forming | 5 O 1 Carboxyvinyl 3 phosphoshikimate => Phosphate + Chorismate | cytosol_0 | - | - | -
1A01_Kbase.sbml_R_rxn00727_c0: Chorismate pyruvate lyase amino accepting | L Glutamine + Chorismate => H plus + Pyruvate + L Glutamate + Anthranilate | cytosol_0 | - | - | -
1A01_Kbase.sbml_R_rxn00304_c0: GTP pyruvate 2 O phosphotransferase | Pyruvate + GTP => H plus + Phosphoenolpyruvate + GDP | cytosol_0 | - | - | -
1A01_Kbase.sbml_R_rxn01332_c0: Phosphoenolpyruvate D erythrose 4 phosphate C 1 carboxyvinyltransferase phosphate hydrolysing 2 carboxy 2 oxoethyl forming | H2O + Phosphoenolpyruvate + D Erythrose4 phosphate => Phosphate + DAHP | cytosol_0 | - | - | -
1A01_Kbase.sbml_R_rxn02212_c0: 2 Dehydro 3 deoxy D arabino heptonate 7 phosphate phosphate lyase cyclyzing | DAHP => Phosphate + 5 Dehydroquinate | cytosol_0 | - | - | -
1A01_Kbase.sbml_R_rxn02213_c0: 3 Dehydroquinate hydro lyase | 5 Dehydroquinate => H2O + 3 Dehydroshikimate | cytosol_0 | - | - | -
1A01_Kbase.sbml_R_rxn08548_c0: glycerol 3 phosphate acyltransferase C14 1 | 2 H plus + Glycerol 3 phosphate + Tetradecenoyl ACP => ACP + 1 tetradec 7 enoyl sn glycerol 3 phosphate | cytosol_0 | - | - | -
1A01_Kbase.sbml_R_rxn08021_c0: acyl acyl carrier protein synthetase n C10 0 | ATP + ACP + Decanoate => PPi + H plus + AMP + Decanoyl ACP | cytosol_0 | - | - | -
1A01_Kbase.sbml_R_rxn03393_c0: 3 octaprenyl 4 hydroxybenzoate carboxy lyase | H plus + 3 Octaprenyl 4 hydroxybenzoate => CO2 + 2 Octaprenylphenol | cytosol_0 | - | - | -
1A01_Kbase.sbml_R_rxn03394_c0: R04987 | H plus + NADPH + O2 + 2 Octaprenylphenol => H2O + NADP + 2 Octaprenyl 6 hydroxyphenol | cytosol_0 | - | - | -
1A01_Kbase.sbml_R_rxn10202_c0: glycerol 3 phosphate acyl coa acyltransferase 16 0 | H plus + Glycerol 3 phosphate + Palmitoyl CoA => CoA + 1 hexadecanoyl sn glycerol 3 phosphate | cytosol_0 | - | - | -
1A01_Kbase.sbml_R_rxn01775_c0: D Mannonate NAD plus 5 oxidoreductase | NAD + D Mannonate <=> H plus + NADH + D Fructuronate | cytosol_0 | - | - | -
1A01_Kbase.sbml_R_rxn02483_c0: 4 Carboxymuconolactone carboxy lyase | H plus + 4 Carboxymuconolactone => CO2 + 3 oxoadipate enol lactone | cytosol_0 | - | - | -
1A01_Kbase.sbml_R_rxn02144_c0: 4 carboxymethylbut 3 en 4 olide enol lactonohydrolase | H2O + 3 oxoadipate enol lactone => H plus + 3 Oxoadipate | cytosol_0 | - | - | -
1A01_Kbase.sbml_R_rxn00834_c0: IMP NAD plus oxidoreductase | IMP + H2O + NAD <=> H plus + NADH + XMP | cytosol_0 | - | - | -
1A01_Kbase.sbml_R_rxn03909_c0: 1 Deoxy D xylulose 5 phosphate pyruvate lyase carboxylating | H plus + Pyruvate + Glyceraldehyde3 phosphate => CO2 + 1 deoxy D xylulose5 phosphate | cytosol_0 | - | - | -
1A01_Kbase.sbml_R_rxn04070_c0: pyridoxine 5 phosphate synthase | 1 deoxy D xylulose5 phosphate + 3 Amino 2 oxopropyl phosphate => H plus + Phosphate + 2 H2O + Pyridoxine phosphate | cytosol_0 | - | - | -
1A01_Kbase.sbml_R_rxn01101_c0: 3 Phospho D glycerate NAD plus 2 oxidoreductase | NAD + 3 Phosphoglycerate <=> H plus + NADH + 3 Phosphonooxypyruvate | cytosol_0 | - | - | -
1A01_Kbase.sbml_R_rxn10233_c0: anteisoheptadecanoyl phosphatidylserine decarboxylase | 2 H plus + Dianteisoheptadecanoylphosphatidylserine => CO2 + Dianteisoheptadecanoylphosphatidylethanolamine | cytosol_0 | - | - | -
1A01_Kbase.sbml_R_rxn03439_c0: CMP 3 deoxy D manno oct 2 ulosonate KDO lipid IVA 3 deoxy D manno oct 2 ulosonate transferase | CMP KDO + KDO lipid IVA <=> H plus + CMP + kdo2 lipid iva | cytosol_0 | - | - | -
1A01_Kbase.sbml_R_rxn08808_c0: Lysophospholipase L1 2 acylglycerophosphoethanolamine n C18 0 periplasm | H plus + H2O + L 2 Lysophosphatidylethanolamine => Glycerophosphoethanolamine + ocdca | cytosol_0 | - | - | -
1A01_Kbase.sbml_R_rxn01073_c0: sn Glycero 3 phosphoethanolamine glycerophosphohydrolase | H2O + Glycerophosphoethanolamine => H plus + Glycerol 3 phosphate + Aminoethanol | cytosol_0 | - | - | -
1A01_Kbase.sbml_R_rxn05328_c0: Hexadecanoyl acyl carrier protein malonyl CoA C acyltransferasedecarboxylating oxoacyl and enoyl reducing | H plus + NADH + 2E Hexadecenoyl acp => NAD + hexadecanoyl acp | cytosol_0 | - | - | -
1A01_Kbase.sbml_R_rxn05460_c0: 3 Oxooctodecanoyl ACP malonyl acyl carrier protein C acyltransferase decarboxylating | Malonyl acyl carrierprotein + hexadecanoyl acp => CO2 + ACP + 3 Oxooctodecanoyl ACP | cytosol_0 | - | - | -
1A01_Kbase.sbml_R_rxn47768_c0: 3 oxo glutaryl acp methyl ester synthase | Malonyl acyl carrierprotein + Malonyl acp methyl ester <=> CO2 + ACP + 3 Ketoglutaryl ACP methyl ester | cytosol_0 | - | - | -
1A01_Kbase.sbml_R_rxn23336_c0: octanoyl GcvH transferase | Octanoyl ACP + Gcv H <=> H plus + ACP + Octanoylated Gcv H | cytosol_0 | - | - | -
1A01_Kbase.sbml_R_rxn05024_c0: 4 2 carboxyphenyl 4 oxobutanoyl CoA dehydratase cyclizing | H plus + Succinylbenzoyl CoA => H2O + 1 4 Dihydroxy 2 naphthoyl CoA | cytosol_0 | - | - | -
1A01_Kbase.sbml_R_rxn05323_c0: Tetradecanoyl acyl carrier protein malonyl CoA C acyltransferasedecarboxylating oxoacyl and enoyl reducing | 2 H plus + NADH + 2E Tetradecenoyl acp => Myristoyl ACP + NAD | cytosol_0 | - | - | -
1A01_Kbase.sbml_R_rxn06848_c0: R05075 | Myristoyl ACP + Lauroyl KDO2 lipid IVA => ACP + kdo2 lipid a | cytosol_0 | - | - | -
1A01_Kbase.sbml_R_rxn08710_c0: RXN0 5118c | 3 H plus + kdo2 lipid a + ADP L glycero D manno heptose => ADP + heptosyl kdo2 lipidA | cytosol_0 | - | - | -
1A01_Kbase.sbml_R_rxn08711_c0: RXN0 5061c | ADP L glycero D manno heptose + heptosyl kdo2 lipidA <=> ADP + heptosyl heptosyl kdo2 lipidA | cytosol_0 | - | - | -
1A01_Kbase.sbml_R_rxn08708_c0: LPS heptose kinase I LPS core synthesis | ATP + heptosyl heptosyl kdo2 lipidA => 4 H plus + ADP + phospho heptosyl heptosyl kdo2 lipidA | cytosol_0 | - | - | -
1A01_Kbase.sbml_R_rxn08805_c0: Lysophospholipase L1 2 acylglycerophosphoethanolamine n C14 1 periplasm | H2O + 1 Acyl sn glycero 3 phosphoethanolamine tetradec 7 enoyl <=> H plus + Glycerophosphoethanolamine + tetradecenoate | cytosol_0 | - | - | -
1A01_Kbase.sbml_R_rxn01790_c0: Pantoate NADP plus 2 oxidoreductase | NADP + Pantoate <=> H plus + NADPH + 2 Dehydropantoate | cytosol_0 | - | - | -
1A01_Kbase.sbml_R_rxn02897_c0: Nicotinate nucleotide dimethylbenzimidazole phospho D ribosyltransferase | Nicotinate ribonucleotide + Dimethylbenzimidazole <=> H plus + alpha Ribazole 5 phosphate + Niacin | cytosol_0 | - | - | -
1A01_Kbase.sbml_R_rxn02056_c0: S Adenosyl L methionine uroporphyrin III C methyltransferase | 2 H plus + Siroheme <=> Sirohydrochlorin + Fe2 plus | cytosol_0 | - | - | -
1A01_Kbase.sbml_R_rxn00068_c0: Fe2 plus NAD plus oxidoreductase | H plus + NAD + 2 Fe2 plus <=> NADH + 2 fe3 | cytosol_0 | - | - | -
1A01_Kbase.sbml_R_rxn01068_c0: L threonine NAD plus oxidoreductase | NAD + L Threonine <=> H plus + NADH + L 2 Amino acetoacetate | cytosol_0 | - | - | -
1A01_Kbase.sbml_R_rxn01368_c0: Cytidine aminohydrolase | H plus + H2O + Cytidine => NH3 + Uridine | cytosol_0 | - | - | -
1A01_Kbase.sbml_R_rxn01516_c0: dTTP uridine 5 phosphotransferase | Uridine + TTP => H plus + UMP + dTDP | cytosol_0 | - | - | -
1A01_Kbase.sbml_R_rxn09199_c0: Phosphatidylserine decarboxylase n C14 1 | 2 H plus + phosphatidylserine ditetradec 7 enoyl => CO2 + phosphatidylethanolamine ditetradec 7 enoyl | cytosol_0 | - | - | -
1A01_Kbase.sbml_R_rxn00377_c0: S Formylglutathione hydrolase | H2O + S Formylglutathione <=> H plus + GSH + Formate | cytosol_0 | - | - | -
1A01_Kbase.sbml_R_rxn00086_c0: glutathione NADP plus oxidoreductase | 2 GSH + NADP => H plus + NADPH + Oxidized glutathione | cytosol_0 | - | - | -
1A01_Kbase.sbml_R_rxn08550_c0: glycerol 3 phosphate acyltransferase C16 1 | 2 H plus + Glycerol 3 phosphate + Hexadecenoyl ACP => ACP + 1 hexadec 9 enoyl sn glycerol 3 phosphate | cytosol_0 | - | - | -
1A01_Kbase.sbml_R_rxn08800_c0: Lysophospholipase L1 2 acylglycerophosphotidate n C16 1 periplasm | H2O + 1 hexadec 9 enoyl sn glycerol 3 phosphate <=> 2 H plus + hexadecenoate + Glycerol 3 phosphate | cytosol_0 | - | - | -
1A01_Kbase.sbml_R_rxn08811_c0: Lysophospholipase L1 2 acylglycerophosphoglycerol n C14 0 periplasm | H2O + 1 Acyl sn glycero 3 phosphoglycerol tetradecanoyl <=> H plus + Glycerophosphoglycerol + Myristic acid | cytosol_0 | - | - | -
1A01_Kbase.sbml_R_rxn01011_c0: D Glycerate NAD plus 2 oxidoreductase | NAD + Glycerate <=> H plus + NADH + Hydroxypyruvate | cytosol_0 | - | - | -
1A01_Kbase.sbml_R_rxn01602_c0: dihydrofolate NADP plus oxidoreductase | NADP + Dihydrofolate <=> H plus + NADPH + Folate | cytosol_0 | - | - | -
1A01_Kbase.sbml_R_rxn03068_c0: 2 3 Dihydroxy 3 methylbutanoate NADP plus oxidoreductase isomerizing | NADP + 2 3 Dihydroxy isovalerate <=> H plus + NADPH + 2 Oxo 3 hydroxyisovalerate | cytosol_0 | - | - | -
1A01_Kbase.sbml_R_rxn00114_c0: ATP carbamate phosphotransferase | ATP + CO2 + NH3 <=> 2 H plus + ADP + Carbamoylphosphate | cytosol_0 | - | - | -
1A01_Kbase.sbml_R_rxn12636_c0: methionyl aminopeptidase | H plus + H2O + met L ala L <=> L Alanine + L Methionine | cytosol_0 | - | - | -
1A01_Kbase.sbml_R_rxn12642_c0: RXN0 6978c | H2O + Ala His <=> L Histidine + L Alanine | cytosol_0 | - | - | -
1A01_Kbase.sbml_R_rxn02900_c0: 2 Aminoethylphosphonate pyruvate aminotransferase | Pyruvate + Ciliatine <=> L Alanine + Phosphonoacetaldehyde | cytosol_0 | - | - | -
1A01_Kbase.sbml_R_rxn02297_c0: 6 Carboxyhexanoyl CoA L alanine C carboxyhexanoyltransferase decarboxylating | H plus + L Alanine + Pimeloyl CoA => CoA + CO2 + 8 Amino 7 oxononanoate | cytosol_0 | - | - | -
1A01_Kbase.sbml_R_rxn21864_c0: RXN 11484c | H plus + L Alanine + Pimelyl acyl carrier protein => CO2 + ACP + 8 Amino 7 oxononanoate | cytosol_0 | - | - | -
1A01_Kbase.sbml_R_rxn00624_c0: 3 Sulfino L alanine 4 carboxy lyase | H plus + 3 Sulfinoalanine <=> L Alanine + Sulfur dioxide | cytosol_0 | - | - | -
1A01_Kbase.sbml_R_rxn00537_c0: 2 Phosphonoacetaldehyde phosphonohydrolase | H2O + Phosphonoacetaldehyde => H plus + Phosphate + Acetaldehyde | cytosol_0 | - | - | -
1A01_Kbase.sbml_R_rxn01832_c0: R02528 | H plus + NADPH + 2 Oxopropanal <=> NADP + Acetol | cytosol_0 | - | - | -
1A01_Kbase.sbml_R_rxn00119_c0: ATP UMP phosphotransferase | H plus + ATP + UMP <=> ADP + UDP | cytosol_0 | - | - | -
1A01_Kbase.sbml_R_rxn08549_c0: glycerol 3 phosphate acyltransferase C16 0 | 2 H plus + Glycerol 3 phosphate + Palmitoyl ACP => ACP + 1 hexadecanoyl sn glycerol 3 phosphate | cytosol_0 | - | - | -
1A01_Kbase.sbml_R_rxn09203_c0: Phosphatidylserine decarboxylase n C18 1 | 2 H plus + phosphatidylserine dioctadec 11 enoyl => CO2 + phosphatidylethanolamine dioctadec 11 enoyl | cytosol_0 | - | - | -
1A01_Kbase.sbml_R_rxn01225_c0: Guanine aminohydrolase | H plus + H2O + Guanine => NH3 + XAN | cytosol_0 | - | - | -
1A01_Kbase.sbml_R_rxn01522_c0: xanthine NAD plus oxidoreductase | H2O + NAD + XAN => H plus + NADH + Urate | cytosol_0 | - | - | -
1A01_Kbase.sbml_R_rxn01679_c0: dUTP uridine 5 phosphotransferase | Uridine + dUTP <=> H plus + UMP + dUDP | cytosol_0 | - | - | -
1A01_Kbase.sbml_R_rxn02288_c0: Uroporphyrinogen III carboxy lyase | 4 H plus + UroporphyrinogenIII => 4 CO2 + CoproporphyrinogenIII | cytosol_0 | - | - | -
1A01_Kbase.sbml_R_rxn04704_c0: coproporphyrinogen III S adenosyl L methionine oxidoreductasedecarboxylating | 2 S Adenosyl L methionine + CoproporphyrinogenIII => 2 CO2 + ProtoporphyrinogenIX + 2 L Methionine + 2 5 Deoxyadenosine | cytosol_0 | - | - | -
1A01_Kbase.sbml_R_rxn12635_c0: RXN0 6974c | H2O + Gly Met <=> Glycine + L Methionine | cytosol_0 | - | - | -
1A01_Kbase.sbml_R_rxn12646_c0: RXN0 6983c | H2O + Gly Gln <=> Glycine + L Glutamine | cytosol_0 | - | - | -
1A01_Kbase.sbml_R_rxn12844_c0: Gly Cys aminopeptidase | H2O + Gly Cys <=> Glycine + L Cysteine | cytosol_0 | - | - | -
1A01_Kbase.sbml_R_rxn12845_c0: Gly Leu aminopeptidase | H2O + Gly Leu <=> Glycine + L Leucine | cytosol_0 | - | - | -
1A01_Kbase.sbml_R_rxn00650_c0: L cysteinylglycine dipeptidase | H2O + Cys Gly <=> Glycine + L Cysteine | cytosol_0 | - | - | -
1A01_Kbase.sbml_R_rxn02895_c0: 5 Phospho D ribosylamine glycine ligase ADP forming | ATP + Glycine + 5 Phosphoribosylamine => H plus + ADP + Phosphate + GAR | cytosol_0 | - | - | -
1A01_Kbase.sbml_R_rxn10192_c0: CDP glycerol polyglycerophosphate glycerophosphotransferase | 45 CDPglycerol + N Acetyl beta D mannosaminyl 1 4 N acetyl D glucosaminyldiphosphoundecaprenol <=> 45 H plus + 45 CMP + Prenol 45n teichoic acid | cytosol_0 | - | - | -
1A01_Kbase.sbml_R_rxn08842_c0: Lysophospholipase L2 2 acylglycerophosphoethanolamine n C16 1 | H2O + 2 Acyl sn glycero 3 phosphoethanolamine hexadec 9 enoyl <=> H plus + Glycerophosphoethanolamine + hexadecenoate | cytosol_0 | - | - | -
1A01_Kbase.sbml_R_rxn00946_c0: Palmitoyl CoA oxygen 2 oxidoreductase | H plus + FAD + Palmitoyl CoA <=> FADH2 + 2E Hexadecenoyl CoA | cytosol_0 | - | - | -
1A01_Kbase.sbml_R_rxn03240_c0: S 3 Hydroxyhexadecanoyl CoA hydro lyase | S 3 Hydroxyhexadecanoyl CoA <=> H2O + 2E Hexadecenoyl CoA | cytosol_0 | - | - | -
1A01_Kbase.sbml_R_rxn05326_c0: Hexanoyl acyl carrier protein malonyl CoA C acyltransferasedecarboxylating oxoacyl and enoyl reducing | H plus + NADH + 2E Hexenoyl acp => NAD + Hexanoyl ACP | cytosol_0 | - | - | -
1A01_Kbase.sbml_R_rxn00653_c0: 3 aminopropanal NAD plus oxidoreductase | 2 H plus + NADH + beta Alanine <=> H2O + NAD + 3 Aminopropanal | cytosol_0 | - | - | -
1A01_Kbase.sbml_R_rxn03251_c0: Hexanoyl CoA acceptor 2 3 oxidoreductase | H plus + FAD + Hexanoyl CoA <=> FADH2 + 2E Hexenoyl CoA | cytosol_0 | - | - | -
1A01_Kbase.sbml_R_rxn03250_c0: S Hydroxyhexanoyl CoA hydro lyase | S Hydroxyhexanoyl CoA <=> H2O + 2E Hexenoyl CoA | cytosol_0 | - | - | -
1A01_Kbase.sbml_R_rxn00929_c0: L Proline NAD plus 5 oxidoreductase | NAD + L Proline <=> 2 H plus + NADH + 1 Pyrroline 5 carboxylate | cytosol_0 | - | - | -
1A01_Kbase.sbml_R_rxn03004_c0: 10 Formyltetrahydrofolate 5 phosphoribosylglycinamide formyltransferase | 10 Formyltetrahydrofolate + GAR <=> H plus + Tetrahydrofolate + N Formyl GAR | cytosol_0 | - | - | -
1A01_Kbase.sbml_R_rxn10232_c0: isoheptadecanoyl phosphatidylserine decarboxylase | 2 H plus + Diisoheptadecanoylphosphatidylserine => CO2 + Diisoheptadecanoylphosphatidylethanolamine | cytosol_0 | - | - | -
1A01_Kbase.sbml_R_rxn06729_c0: 3 Hydroxytetradecanoly acyl carrier protein UDP N acetyl glucosamine 3 O 3 hydroxytetradecanoyltransferase | H plus + UDP N acetylglucosamine + HMA => ACP + UDP 3 O beta hydroxymyristoyl N acetylglucosamine | cytosol_0 | - | - | -
1A01_Kbase.sbml_R_rxn01858_c0: Deoxyadenosine aminohydrolase | H plus + H2O + Deoxyadenosine => NH3 + Deoxyinosine | cytosol_0 | - | - | -
1A01_Kbase.sbml_R_rxn01985_c0: Deoxyinosine orthophosphate ribosyltransferase | Phosphate + Deoxyinosine <=> HYXN + deoxyribose 1 phosphate | cytosol_0 | - | - | -
1A01_Kbase.sbml_R_rxn01358_c0: inosine phosphate alpha D ribosyltransferase | Phosphate + Inosine <=> HYXN + Ribose 1 phosphate | cytosol_0 | - | - | -
1A01_Kbase.sbml_R_rxn01138_c0: Adenosine phosphate alpha D ribosyltransferase | Phosphate + Adenosine <=> Ribose 1 phosphate + Adenine | cytosol_0 | - | - | -
1A01_Kbase.sbml_R_rxn01859_c0: Deoxyadenosine orthophosphate ribosyltransferase | Phosphate + Deoxyadenosine <=> Adenine + deoxyribose 1 phosphate | cytosol_0 | - | - | -
1A01_Kbase.sbml_R_rxn01799_c0: deoxyuridine orthophosphate 2 deoxy D ribosyltransferase | Phosphate + Deoxyuridine <=> Uracil + deoxyribose 1 phosphate | cytosol_0 | - | - | -
1A01_Kbase.sbml_R_rxn01366_c0: Uridine phosphate alpha D ribosyltransferase | Phosphate + Uridine <=> Ribose 1 phosphate + Uracil | cytosol_0 | - | - | -
1A01_Kbase.sbml_R_rxn01649_c0: Xanthosine orthophosphate ribosyltransferase | Phosphate + Xanthosine <=> Ribose 1 phosphate + XAN | cytosol_0 | - | - | -
1A01_Kbase.sbml_R_rxn01544_c0: XMP pyrophosphate phosphoribosyltransferase | PRPP + XAN => PPi + H plus + XMP | cytosol_0 | - | - | -
1A01_Kbase.sbml_R_rxn10770_c0: R08557 | NAD + Choline <=> H plus + Betaine aldehyde + NADH | cytosol_0 | - | - | -
1A01_Kbase.sbml_R_rxn00504_c0: S 1 pyrroline 5 carboxylate NADP plus oxidoreductase | 2 H2O + NADP + 1 Pyrroline 5 carboxylate <=> H plus + L Glutamate + NADPH | cytosol_0 | - | - | -
1A01_Kbase.sbml_R_rxn00193_c0: glutamate racemase | L Glutamate <=> D Glutamate | cytosol_0 | - | - | -
1A01_Kbase.sbml_R_rxn02008_c0: UDP N acetylmuramoyl L alanine D glutamate ligaseADP forming | ATP + UDP N acetylmuramoyl L alanine + D Glutamate => H plus + ADP + Phosphate + UDP N acetylmuramoyl L alanyl D glutamate | cytosol_0 | - | - | -
1A01_Kbase.sbml_R_rxn00239_c0: ATP GMP phosphotransferase | H plus + ATP + GMP <=> ADP + GDP | cytosol_0 | - | - | -
1A01_Kbase.sbml_R_rxn02465_c0: N acetyl L glutamate 5 semialdehyde NADP plus 5 oxidoreductase phosphrylating | H plus + NADPH + n acetylglutamyl phosphate => Phosphate + NADP + 2 Acetamido 5 oxopentanoate | cytosol_0 | - | - | -
1A01_Kbase.sbml_R_rxn01710_c0: Propane 1 3 diol NAD plus 1 oxidoreductase | H plus + NADH + Propanal <=> NAD + Optal | cytosol_0 | - | - | -
1A01_Kbase.sbml_R_rxn00002_c0: urea 1 carboxylate amidohydrolase | 3 H plus + H2O + Allophanate => 2 CO2 + 2 NH3 | cytosol_0 | - | - | -
1A01_Kbase.sbml_R_rxn02507_c0: 1 2 Carboxyphenylamino 1 deoxy D ribulose 5 phosphate carboxy lyasecyclizing | H plus + 1 2 carboxyphenylamino 1 deoxyribulose 5 phosphate => H2O + CO2 + Indoleglycerol phosphate | cytosol_0 | - | - | -
1A01_Kbase.sbml_R_rxn01682_c0: 1S 2R 1 C indol 3 ylglycerol 3 phosphate D glyceraldehyde 3 phosphate lyase | Indoleglycerol phosphate <=> Glyceraldehyde3 phosphate + indol | cytosol_0 | - | - | -
1A01_Kbase.sbml_R_rxn00785_c0: D Fructose 6 phosphate D glyceraldehyde 3 phosphate glycolaldehyde transferase | D fructose 6 phosphate + Glyceraldehyde3 phosphate <=> D Erythrose4 phosphate + D Xylulose5 phosphate | cytosol_0 | - | - | -
1A01_Kbase.sbml_R_rxn01116_c0: D Ribulose 5 phosphate 3 epimerase | D Ribulose5 phosphate <=> D Xylulose5 phosphate | cytosol_0 | - | - | -
1A01_Kbase.sbml_R_rxn01200_c0: Sedoheptulose 7 phosphate D glyceraldehyde 3 phosphate glycolaldehyde transferase | Glyceraldehyde3 phosphate + Sedoheptulose7 phosphate <=> ribose 5 phosphate + D Xylulose5 phosphate | cytosol_0 | - | - | -
1A01_Kbase.sbml_R_rxn00777_c0: D ribose 5 phosphate aldose ketose isomerase | ribose 5 phosphate <=> D Ribulose5 phosphate | cytosol_0 | - | - | -
1A01_Kbase.sbml_R_rxn05040_c0: D ribulose 5 phosphate formate lyase L 3 4 dihydroxybutan 2 one 4 phosphate forming | D Ribulose5 phosphate => H plus + Formate + 3 4 dihydroxy 2 butanone4 phosphate | cytosol_0 | - | - | -
1A01_Kbase.sbml_R_rxn08131_c0: 4 amino 2 methyl 5 phosphomethylpyrimidine synthetase | H2O + NAD + AIR <=> 4 H plus + NADH + 2 Formate + 4 Amino 5 phosphomethyl 2 methylpyrimidine | cytosol_0 | - | - | -
1A01_Kbase.sbml_R_rxn04783_c0: glycinamide ribonucleotide transformylase | ATP + Formate + GAR => H plus + ADP + Phosphate + N Formyl GAR | cytosol_0 | - | - | -
1A01_Kbase.sbml_R_rxn08043_c0: pyruvate 2 oxobutanoate acetaldehydetransferase decarboxylating | H plus + Pyruvate + 2 Oxobutyrate => CO2 + 2 Aceto 2 hydroxybutanoate | cytosol_0 | - | - | -
1A01_Kbase.sbml_R_rxn08816_c0: Lysophospholipase L1 2 acylglycerophosphoglycerol n C18 1 periplasm | H2O + 1 Acyl sn glycero 3 phosphoglycerol octadec 11 enoyl <=> H plus + octadecenoate + Glycerophosphoglycerol | cytosol_0 | - | - | -
1A01_Kbase.sbml_R_rxn02341_c0: N R 4 Phosphopantothenoyl L cysteine carboxy lyase | H plus + R 4 Phosphopantothenoyl L cysteine => CO2 + Phosphopantetheine | cytosol_0 | - | - | -
1A01_Kbase.sbml_R_rxn02175_c0: ATP pantetheine 4 phosphate adenylyltransferase | ATP + Phosphopantetheine => PPi + Dephospho CoA | cytosol_0 | - | - | -
1A01_Kbase.sbml_R_rxn00100_c0: ATP dephospho CoA 3 phosphotransferase | ATP + Dephospho CoA => H plus + ADP + CoA | cytosol_0 | - | - | -
1A01_Kbase.sbml_R_rxn06591_c0: L glutamate semialdehyde NADP plus oxidoreductaseL glutamyl tRNAGlu forming | H plus + NADPH + L Glutamyl tRNA Glu <=> NADP + tRNA Glu + L Glutamate1 semialdehyde | cytosol_0 | - | - | -
1A01_Kbase.sbml_R_rxn01629_c0: S 4 Amino 5 oxopentanoate 4 5 aminomutase | 5 Aminolevulinate <=> L Glutamate1 semialdehyde | cytosol_0 | - | - | -
1A01_Kbase.sbml_R_rxn01137_c0: Adenosine aminohydrolase | H plus + Adenosine + H2O => Inosine + NH3 | cytosol_0 | - | - | -
1A01_Kbase.sbml_R_rxn00835_c0: ATP inosine 5 phosphotransferase | ATP + Inosine => H plus + ADP + IMP | cytosol_0 | - | - | -
1A01_Kbase.sbml_R_rxn03182_c0: CMP 3 deoxy D manno oct 2 ulosonate lipid IVA 3 deoxy D manno oct 2 ulosonate transferase | Lipid IVA + CMP KDO <=> H plus + CMP + KDO lipid IVA | cytosol_0 | - | - | -
1A01_Kbase.sbml_R_rxn08797_c0: Lysophospholipase L1 2 acylglycerophosphotidate n C14 0 periplasm | H2O + 1 tetradecanoyl sn glycerol 3 phosphate <=> H plus + Glycerol 3 phosphate + Myristic acid | cytosol_0 | - | - | -
1A01_Kbase.sbml_R_rxn01513_c0: ATP dTMP phosphotransferase | H plus + ATP + dTMP <=> ADP + dTDP | cytosol_0 | - | - | -
1A01_Kbase.sbml_R_rxn01512_c0: ATP dTDP phosphotransferase | ATP + dTDP <=> ADP + TTP | cytosol_0 | - | - | -
1A01_Kbase.sbml_R_rxn10060_c0: NAD kinase dTTP | NAD + TTP => H plus + NADP + dTDP | cytosol_0 | - | - | -
1A01_Kbase.sbml_R_rxn05333_c0: 3R 3 Hydroxybutanoyl acyl carrier protein hydro lyase | R 3 Hydroxydecanoyl acyl carrier protein <=> H plus + H2O + 2E Decenoyl acp | cytosol_0 | - | - | -
1A01_Kbase.sbml_R_rxn02186_c0: 2 3 Dihydroxy 3 methylbutanoate NADP plus oxidoreductase isomerizing | H plus + NADPH + ALCTT <=> NADP + 2 3 Dihydroxy isovalerate | cytosol_0 | - | - | -
1A01_Kbase.sbml_R_rxn00898_c0: 2 3 Dihydroxy 3 methylbutanoate hydro lyase | 2 3 Dihydroxy isovalerate => H2O + 3 Methyl 2 oxobutanoate | cytosol_0 | - | - | -
1A01_Kbase.sbml_R_rxn00902_c0: acetyl CoA 3 methyl 2 oxobutanoate C acetyltransferase thioester hydrolysing carboxymethyl forming | Acetyl CoA + H2O + 3 Methyl 2 oxobutanoate => H plus + CoA + 2 Isopropylmalate | cytosol_0 | - | - | -
1A01_Kbase.sbml_R_rxn04745_c0: salicylate NADH oxygen oxidoreductase 1 hydroxylating decarboxylating | 2 H plus + NADH + O2 + 4 Hydroxymethylsalicylate => H2O + CO2 + NAD + 4 Hydroxymethylcatechol | cytosol_0 | - | - | -
1A01_Kbase.sbml_R_rxn02929_c0: 2 3 4 5 Tetrahydrodipicolinate NADP plus oxidoreductase | NADP + tetrahydrodipicolinate <=> H plus + NADPH + Dihydrodipicolinate | cytosol_0 | - | - | -
1A01_Kbase.sbml_R_rxn00715_c0: ITP uridine 5 phosphotransferase | Uridine + ITP <=> H plus + UMP + IDP | cytosol_0 | - | - | -
1A01_Kbase.sbml_R_rxn08849_c0: Lysophospholipase L2 2 acylglycerophosphoglycerol n C16 1 | H2O + 2 Acyl sn glycero 3 phosphoglycerol hexadec 9 enoyl <=> H plus + hexadecenoate + Glycerophosphoglycerol | cytosol_0 | - | - | -
1A01_Kbase.sbml_R_rxn00686_c0: 5 6 7 8 tetrahydrofolate NADP plus oxidoreductase | NADP + Tetrahydrofolate <=> H plus + NADPH + Dihydrofolate | cytosol_0 | - | - | -
1A01_Kbase.sbml_R_rxn21857_c0: 3 oxo glutaryl acp methyl ester reductase | H plus + NADPH + 3 Ketoglutaryl ACP methyl ester <=> NADP + 3 Hydroxyglutaryl ACP methyl ester | cytosol_0 | - | - | -
1A01_Kbase.sbml_R_rxn21858_c0: RXN 11477c | 3 Hydroxyglutaryl ACP methyl ester => H2O + Enoylglutaryl ACP methyl esters | cytosol_0 | - | - | -
1A01_Kbase.sbml_R_rxn21859_c0: RXN 11478c | H plus + NADPH + Enoylglutaryl ACP methyl esters <=> NADP + Glutaryl ACP methyl esters | cytosol_0 | - | - | -
1A01_Kbase.sbml_R_rxn21860_c0: RXN 11479c | Malonyl acyl carrierprotein + Glutaryl ACP methyl esters => CO2 + ACP + 3 Ketopimeloyl ACP methyl esters | cytosol_0 | - | - | -
1A01_Kbase.sbml_R_rxn21861_c0: 3 oxo pimeloyl acp methyl ester reductase | H plus + NADPH + 3 Ketopimeloyl ACP methyl esters <=> NADP + 3 hydroxypimeloyl ACP methyl esters | cytosol_0 | - | - | -
1A01_Kbase.sbml_R_rxn21862_c0: RXN 11481c | 3 hydroxypimeloyl ACP methyl esters => H2O + Enoylpimeloyl ACP methyl esters | cytosol_0 | - | - | -
1A01_Kbase.sbml_R_rxn21863_c0: RXN 11482c | H plus + NADPH + Enoylpimeloyl ACP methyl esters <=> NADP + Pimelyl acyl carrier protein methyl ester | cytosol_0 | - | - | -
1A01_Kbase.sbml_R_rxn16573_c0: pimelyl acyl carrier protein methyl ester hydrolase | H2O + Pimelyl acyl carrier protein methyl ester <=> Methanol + Pimelyl acyl carrier protein | cytosol_0 | - | - | -
1A01_Kbase.sbml_R_rxn41896_c0: rxn41896 | H2O + Precursor Z + 2 Thiocarboxylated MPT synthases <=> 4 H plus + Molybdopterin + 2 Thi S | cytosol_0 | - | - | -
1A01_Kbase.sbml_R_rxn45425_c0: rxn45425 | GTP + S Adenosyl L methionine + Donor H2 <=> H plus + L Methionine + 5 Deoxyadenosine + Acceptor + 8S 3 8 cyclo 7 8 dihydroguanosine 5 triphosphate | cytosol_0 | - | - | -
1A01_Kbase.sbml_R_rxn20643_c0: thiC gene name | S Adenosyl L methionine + AIR <=> H plus + Formate + L Methionine + 5 Deoxyadenosine + 4 Amino 5 phosphomethyl 2 methylpyrimidine + CO | cytosol_0 | - | - | -
1A01_Kbase.sbml_R_rxn40037_c0: L aspartate 4 semialdehyde hydro lyase adding pyruvate and cyclizing 2S 4S 4 hydroxy 2 3 4 5 tetrahydrodipicolinate forming | Pyruvate + L Aspartate4 semialdehyde <=> H plus + H2O + 2S 4S 4 Hydroxy 2 3 4 5 tetrahydrodipicolinate | cytosol_0 | - | - | -
1A01_Kbase.sbml_R_rxn41287_c0: rxn41287 | O2 + FMNH2 <=> H plus + D Erythrose4 phosphate + Dimethylbenzimidazole + dialurate | cytosol_0 | - | - | -
1A01_Kbase.sbml_R_rxn39452_c0: 2 3 4 5 tetrahydrodipicolinate NADP plus 4 oxidoreductase | H2O + NADP + tetrahydrodipicolinate <=> H plus + NADPH + 2S 4S 4 Hydroxy 2 3 4 5 tetrahydrodipicolinate | cytosol_0 | - | - | -
1A01_Kbase.sbml_R_rxn16839_c0: 4 amino 5 aminomethyl 2 methylpyrimidine aminohydrolase | H plus + H2O + 4 Amino 5 aminomethyl 2 methylpyrimidine <=> NH3 + Toxopyrimidine | cytosol_0 | - | - | -
1A01_Kbase.sbml_R_rxn02484_c0: ATP 4 amino 5 hydroxymethyl 2 methylpyrimidine 5 phosphotransferase | ATP + Toxopyrimidine => H plus + ADP + 4 Amino 5 phosphomethyl 2 methylpyrimidine | cytosol_0 | - | - | -
1A01_Kbase.sbml_R_rxn16583_c0: adenylyl molybdopterin molybdate molybdate transferase AMP forming | H plus + Molybdate + Adenylated molybdopterin => H2O + AMP + Molybdoenzyme molybdenum cofactor | cytosol_0 | - | - | -
1A01_Kbase.sbml_R_rxn26021_c0: MobA | GTP + Molybdoenzyme molybdenum cofactor <=> PPi + MGD | cytosol_0 | - | - | -
1A01_Kbase.sbml_R_rxn41683_c0: rxn41683 | H plus + Molybdopterin + Molybdoenzyme molybdenum cofactor <=> H2O + bismolybdenum cofactor | cytosol_0 | - | - | -
1A01_Kbase.sbml_R_rxn44539_c0: rxn44539 | 2 GTP + bismolybdenum cofactor <=> 2 PPi + MoDtpp mGDP2 | cytosol_0 | - | - | -
1A01_Kbase.sbml_R_rxn15949_c0: carboxyspermidine carboxy lyase spermidine forming | H plus + Carboxyspermidine => CO2 + Spermidine | cytosol_0 | - | - | -
1A01_Kbase.sbml_R_rxn10506_c0: 2 5 diamino 6 ribitylamino 43H pyrimidinone 5 phosphate deaminase | H plus + H2O + 2 5 diamino 6 ribitylamino 43H pyrimidinone 5 phosphate => NH3 + 5 Amino 6 5 phosphoribitylaminouracil | cytosol_0 | - | - | -
1A01_Kbase.sbml_R_rxn39451_c0: 2 3 4 5 tetrahydrodipicolinate NAD plus 4 oxidoreductase | H2O + NAD + tetrahydrodipicolinate <=> H plus + NADH + 2S 4S 4 Hydroxy 2 3 4 5 tetrahydrodipicolinate | cytosol_0 | - | - | -
1A01_Kbase.sbml_R_rxn15947_c0: carboxyspermidine NADP plus oxidoreductase | H plus + NADPH + L Aspartate4 semialdehyde + Putrescine <=> H2O + NADP + Carboxyspermidine | cytosol_0 | - | - | -
1A01_Kbase.sbml_R_rxn24134_c0: RXN 6201x | H plus + 5 Hydroxy 2 oxo 4 ureido 2 5 dihydro 1H imidazole 5 carboxylate => CO2 + S plus Allantoin | cytosol_0 | - | - | -
1A01_Kbase.sbml_R_rxn07436_c0: 7 aminomethyl 7 carbaguanine NADP plus oxidoreductase | 2 NADP + Base Q <=> 3 H plus + 2 NADPH + 7 Cyano 7 deazaguanine | cytosol_0 | - | - | -
1A01_Kbase.sbml_R_rxn16503_c0: S methyl 5 thioadenosine amidohydrolase | H plus + H2O + 5 Methylthioadenosine => NH3 + 5 S Methyl 5 thioinosine | cytosol_0 | - | - | -
1A01_Kbase.sbml_R_rxn15395_c0: O Succinyl L homoserine succinate lyase adding cysteine | L Cysteine + O Succinyl L homoserine <=> H plus + Succinate + L Cystathionine | cytosol_0 | - | - | -
1A01_Kbase.sbml_R_rxn01973_c0: N Succinyl LL 2 6 diaminoheptanedioate amidohydrolase | H2O + N Succinyl L 2 6 diaminopimelate <=> Succinate + LL 2 6 Diaminopimelate | cytosol_0 | - | - | -
1A01_Kbase.sbml_R_rxn01974_c0: LL 2 6 Diaminoheptanedioate 2 epimerase | LL 2 6 Diaminopimelate <=> meso 2 6 Diaminopimelate | cytosol_0 | - | - | -
1A01_Kbase.sbml_R_rxn02011_c0: UDP N acetylmuramoyl L alanyl D glutamate L meso 2 6 diaminoheptanedioate gamma ligase ADP forming | ATP + meso 2 6 Diaminopimelate + UDP N acetylmuramoyl L alanyl D glutamate => H plus + ADP + Phosphate + UDP N acetylmuramoyl L alanyl D gamma glutamyl meso 2 6 diaminopimelate | cytosol_0 | - | - | -
1A01_Kbase.sbml_R_rxn43581_c0: rxn43581 | H2O + 1 Hydroxy 2 methyl 2 butenyl 4 diphosphate + Oxidized flavodoxins <=> 2 H plus + 2 C methyl D erythritol2 4 cyclodiphosphate + Reduced flavodoxins | cytosol_0 | - | - | -
1A01_Kbase.sbml_R_rxn14146_c0: cyclic bis3 5diguanylate 3 guanylylhydrolase | H2O + cdiGMP <=> H plus + 5 Phosphoguanylyl3 5guanosine | cytosol_0 | - | - | -
1A01_Kbase.sbml_R_rxn09225_c0: rhamnosyltransferase I LPS core biosynthesis | 4 H plus + dTDP rhamnose + kdo phospho heptosyl phospho heptosyl heptosyl kdo2 lipidA => dTDP + inner core oligosaccharide lipid A | cytosol_0 | - | - | -
1A01_Kbase.sbml_R_rxn08618_c0: glucosyltransferase I LPS core synthesis | UDP glucose + inner core oligosaccharide lipid A => 4 H plus + UDP + glucosyl inner core oligosaccharide lipid A | cytosol_0 | - | - | -
1A01_Kbase.sbml_R_rxn02003_c0: dTDP 6 deoxy L mannose NADP plus 4 oxidoreductase | H plus + NADPH + dTDP 4 oxo L rhamnose => NADP + dTDP rhamnose | cytosol_0 | - | - | -
1A01_Kbase.sbml_R_rxn08583_c0: galactosyltransferase I LPS core synthesis | UDP glucose + glucosyl inner core oligosaccharide lipid A => UDP + galactosyl glucosyl inner core oligosaccharide lipid A | cytosol_0 | - | - | -
1A01_Kbase.sbml_R_rxn08619_c0: glucosyltransferase II LPS core synthesis | UDP glucose + galactosyl glucosyl inner core oligosaccharide lipid A => UDP + glucosyl galactosyl glucosyl inner core oligosaccharide lipid A | cytosol_0 | - | - | -
1A01_Kbase.sbml_R_rxn08620_c0: glucosyltransferase III LPS core synthesis | UDP glucose + glucosyl galactosyl glucosyl inner core oligosaccharide lipid A => UDP + glucosyl glucosyl galactosyl glucosyl inner core oligosaccharide lipid A | cytosol_0 | - | - | -
1A01_Kbase.sbml_R_rxn08713_c0: heptosyltransferase IV LPS core synthesis | ADP L glycero D manno heptose + glucosyl glucosyl galactosyl glucosyl inner core oligosaccharide lipid A => ADP + core oligosaccharide lipid A | cytosol_0 | - | - | -
1A01_Kbase.sbml_R_rxn03910_c0: 2 Phospho 4 cytidine 5 diphospho 2 C methyl D erythritol CMP lyase cyclizing | 2 phospho 4 cytidine5 diphospho 2 C methyl D erythritol <=> CMP + 2 C methyl D erythritol2 4 cyclodiphosphate | cytosol_0 | - | - | -
1A01_Kbase.sbml_R_rxn06991_c0: GcpE protein nuclear gene for chloroplast product | 2 C methyl D erythritol2 4 cyclodiphosphate + Protein dithiol => H2O + 1 Hydroxy 2 methyl 2 butenyl 4 diphosphate + Protein disulfide | cytosol_0 | - | - | -
1A01_Kbase.sbml_R_rxn03164_c0: UDP N acetylmuramoyl L alanyl D glutamyl meso 2 6 diaminoheptanedioate D alanyl D alanine ligaseADP forming | ATP + UDP N acetylmuramoyl L alanyl D gamma glutamyl meso 2 6 diaminopimelate + Ala => H plus + ADP + Phosphate + UDP N acetylmuramoyl L alanyl D glutamyl 6 carboxy L lysyl D alanyl D alanine | cytosol_0 | - | - | -
1A01_Kbase.sbml_R_rxn03904_c0: UDP N acetylmuramoyl L alanyl gamma D glutamyl meso 2 6 diaminopimeloyl D alanyl D alanine undecaprenyl phosphate phospho N acetylmuramoyl pentapeptide transferase | Undecaprenylphosphate + UDP N acetylmuramoyl L alanyl D glutamyl 6 carboxy L lysyl D alanyl D alanine <=> Undecaprenyl diphospho N acetylmuramoyl L alanyl D glutamyl meso 2 6 diaminopimeloyl D alanyl D alanine + UMP | cytosol_0 | - | - | -
1A01_Kbase.sbml_R_rxn03903_c0: UDPMurAcoyl L Ala D gamma Glu L Lys D Ala D Ala undecaprenyl phosphate phospho N acetylmuramoyl pentapeptide transferase | Undecaprenylphosphate + UDPMurAcoyl L Ala D gamma Glu L Lys D Ala D Ala <=> UMP + MurAcoyl L Ala D gamma Glu L Lys D Ala D Ala diphospho undecaprenol | cytosol_0 | - | - | -
1A01_Kbase.sbml_R_rxn00708_c0: Uridine 5 monophosphate phosphohydrolase | H2O + UMP => Phosphate + Uridine | cytosol_0 | - | - | -
1A01_Kbase.sbml_R_rxn00712_c0: UTP uridine 5 phosphotransferase | Uridine + UTP => H plus + UDP + UMP | cytosol_0 | - | - | -
1A01_Kbase.sbml_R_rxn08040_c0: UDP N acetyl D glucosamine undecaprenyl phosphate N acetyl D glucosamine phosphotransferase | UDP N acetylglucosamine + Undecaprenylphosphate <=> UMP + Undecaprenyl diphospho N acetyl glucosamine | cytosol_0 | - | - | -
1A01_Kbase.sbml_R_rxn00713_c0: GTP uridine 5 phosphotransferase | GTP + Uridine => H plus + GDP + UMP | cytosol_0 | - | - | -
1A01_Kbase.sbml_R_rxn00709_c0: ATP uridine 5 phosphotransferase | ATP + Uridine => H plus + ADP + UMP | cytosol_0 | - | - | -
1A01_Kbase.sbml_R_rxn03933_c0: UDP N acetyl D glucosamine N acetyl alpha D muramyloyl L Ala gamma D Glu L Lys D Ala D Ala diphosphoundecaprenol 4 beta N acetylglucosaminlytransferase | UDP N acetylglucosamine + MurAcoyl L Ala D gamma Glu L Lys D Ala D Ala diphospho undecaprenol <=> UDP + Undecaprenyl diphospho N acetylmuramoyl N acetylglucosamine L alanyl gamma D glutamyl L lysyl D alanyl D alanine | cytosol_0 | - | - | -
1A01_Kbase.sbml_R_rxn03407_c0: Undecaprenyl diphospho N acetylmuramoyl N acetylglucosamine L alanyl gamma D glutamyl L lysyl D alanyl D alanine ammonia ligase ADP forming | ATP + NH3 + Undecaprenyl diphospho N acetylmuramoyl N acetylglucosamine L alanyl gamma D glutamyl L lysyl D alanyl D alanine => H plus + ADP + Phosphate + Undecaprenyl diphospho N acetylmuramoyl N acetylglucosamine L alanyl D isoglutaminyl L lysyl D alanyl D alanine | cytosol_0 | - | - | -
1A01_Kbase.sbml_R_rxn03408_c0: UDP N acetyl D glucosamine undecaprenyl diphospho N acetylmuramoyl L alanyl gamma D glutamyl meso 2 6 diaminopimeloyl D alanyl D alanine 4 beta N acetylglucosaminlytransferase | UDP N acetylglucosamine + Undecaprenyl diphospho N acetylmuramoyl L alanyl D glutamyl meso 2 6 diaminopimeloyl D alanyl D alanine <=> UDP + Undecaprenyl diphospho N acetylmuramoyl N acetylglucosamine L ala D glu meso 2 6 diaminopimeloyl D ala D ala | cytosol_0 | - | - | -